Path2Models BMID000000141883: Alanine, aspartate and glutamate metabolism
Organism: Verminephrobacter eiseniae (strain EF01-2)
32 reactions and 70 genes.
The model assigns no subsystems; reactions are grouped by the KEGG pathway of their KEGG reaction, so a group may be only a fragment of its pathway. Arrows are two-way because the pipeline did not curate directions.

1. 5-phosphoribosylamine:diphosphate phospho-alpha-D-ribosyltransferase (glutamate-amidating) (MNXR55597_i), EC 2.4.2.14
   H2O + L-glutamine zwitterion + 5-phosphoribosyl diphosphate ⇌ diphosphate(3-) + 5-phosphonato-D-ribosylaminium(1-) + L-glutamate  (intracellular)
   Genes: purF or MetaCyc_GHY5_3414_MONOMER

2. hydrogen-carbonate:L-glutamine amido-ligase (ADP-forming, carbamate-phosphorylating) (MNXR33037_i), EC 6.3.5.5
   H2O + 2 ATP + L-glutamine zwitterion + bicarbonate ⇌ 2 H(+) + carbamoyl phosphate(2-) + 2 ADP + L-glutamate + phosphate  (intracellular)
   Genes: carB or carA or MetaCyc_GHY5_849_MONOMER or MetaCyc_GHY5_1158_MONOMER or MetaCyc_GHY5_1159_MONOMER or MetaCyc_GHY5_1695_MONOMER or MetaCyc_GHY5_1916_MONOMER or MetaCyc_GHY5_2443_MONOMER or MetaCyc_GHY5_3446_MONOMER or MetaCyc_GHY5_4235_MONOMER or MetaCyc_GHY5_4632_MONOMER

3. carbamoyl-phosphate:L-aspartate carbamoyltransferase (MNXR856_i), EC 2.1.3.2
   H(+) + N-carbamoyl-L-aspartate(2-) + phosphate ⇌ carbamoyl phosphate(2-) + L-aspartate(1-)  (intracellular)
   Genes: VEIS_RS07375 or MetaCyc_GHY5_1526_MONOMER

4. IMP:L-aspartate ligase (GDP-forming) (MNXR54990_i), EC 6.3.4.4
   H(+) + IMP(2-) + L-aspartate(1-) + GTP ⇌ 2 H(+) + GDP(2-) + N(6)-(1,2-dicarboxylatoethyl)-AMP(4-) + phosphate  (intracellular)
   Genes: VEIS_RS15380 or MetaCyc_GHY5_3201_MONOMER

5. N6-(1,2-dicarboxyethyl)AMP AMP-lyase (fumarate-forming) (MNXR514_i), EC 4.3.2.2
   AMP + fumarate(2-) ⇌ N(6)-(1,2-dicarboxylatoethyl)-AMP(4-)  (intracellular)
   Genes: purB or MetaCyc_GHY5_1169_MONOMER

6. L-aspartate:L-glutamine amido-ligase (AMP-forming) (MNXR33036_i), EC 6.3.5.4
   H2O + ATP + L-glutamine zwitterion + L-aspartate(1-) ⇌ H(+) + diphosphate(3-) + AMP + L-asparagine zwitterion + L-glutamate  (intracellular)
   Genes: asnB or VEIS_RS18850 or VEIS_RS23740 or VEIS_RS11745 or VEIS_RS20105 or MetaCyc_GHY5_4901_MONOMER

7. L-Asparagine amidohydrolase (MNXR842_i), EC 3.5.1.1, 3.5.1.38, 3.5.5.4
   NH4(+) + L-aspartate(1-) ⇌ L-asparagine zwitterion + H2O  (intracellular)
   Genes: VEIS_RS18850 or VEIS_RS23740 or asnB or MetaCyc_GHY5_4950_MONOMER

8. L-aspartate:ammonia ligase (AMP-forming) (MNXR844_i), EC 6.3.1.1, 6.3.5.4
   H(+) + diphosphate(3-) + AMP + L-asparagine zwitterion ⇌ NH4(+) + ATP + L-aspartate(1-)  (intracellular)
   Genes: VEIS_RS18850 or asnB or VEIS_RS23740 or MetaCyc_GHY5_4901_MONOMER

9. aspartate racemase (MNXR6487_i), EC 5.1.1.13
   D-aspartate(1-) ⇌ L-aspartate(1-)  (intracellular)
   Genes: VEIS_RS22940

10. L-Aspartic acid:oxygen oxidoreductase (deaminating) (MNXR863_i), EC 1.4.3.15, 1.4.3.16, 1.4.3.2
   H2O + dioxygen + L-aspartate(1-) ⇌ NH4(+) + hydrogen peroxide + oxaloacetate  (intracellular)
   Genes: nadB

11. L-glutamate:NAD+ oxidoreductase (deaminating) (MNXR32818_i), EC 1.4.1.2, 1.4.1.3, 1.4.1.4
   H2O + NAD(+) + L-glutamate ⇌ H(+) + NADH(2-) + NH4(+) + 2-oxoglutarate  (intracellular)
   Genes: VEIS_RS08285 or VEIS_RS11745 or VEIS_RS14130 or VEIS_RS20105

12. L-Aspartate:2-oxoglutarate aminotransferase (MNXR32641_i), EC 2.6.1.1
   oxaloacetate + L-glutamate ⇌ 2-oxoglutarate + L-aspartate(1-)  (intracellular)
   Genes: VEIS_RS14130 or VEIS_RS12955 or MetaCyc_GHY5_2850_MONOMER

13. L-Alanine:2-oxoglutarate aminotransferase (MNXR32635_i), EC 2.6.1.2
   pyruvate + L-glutamate ⇌ 2-oxoglutarate + L-alanine zwitterion  (intracellular)
   Genes: VEIS_RS12955 or VEIS_RS14130 or MetaCyc_GHY5_2690_MONOMER

14. L-Glutamate:NADP+ oxidoreductase (transaminating) (MNXR31609_i), EC 1.4.1.13
   H(+) + 2-oxoglutarate + L-glutamine zwitterion + NADPH ⇌ NADP(+) + 2 L-glutamate  (intracellular)
   Genes: VEIS_RS11745 or VEIS_RS20105 or VEIS_RS08285 or VEIS_RS14130 or asnB or MetaCyc_GHY5_3064_MONOMER or MetaCyc_GHY5_2424_MONOMER or MetaCyc_GHY5_4200_MONOMER

15. L-glutamate:NAD+ oxidoreductase (transaminating) (MNXR31608_i), EC 1.4.1.14
   H(+) + NADH(2-) + 2-oxoglutarate + L-glutamine zwitterion ⇌ NAD(+) + 2 L-glutamate  (intracellular)
   Genes: VEIS_RS11745 or VEIS_RS20105 or VEIS_RS08285 or VEIS_RS14130 or asnB or MetaCyc_GHY5_3064_MONOMER

16. L-Glutamate:NADP+ oxidoreductase (deaminating) (MNXR33333_i), EC 1.4.1.13, 1.4.1.2, 1.4.1.3, 1.4.1.4
   H2O + NADP(+) + L-glutamate ⇌ H(+) + NH4(+) + 2-oxoglutarate + NADPH  (intracellular)
   Genes: VEIS_RS08285 or VEIS_RS11745 or VEIS_RS14130 or VEIS_RS20105 or MetaCyc_GHY5_3064_MONOMER or MetaCyc_GHY5_2424_MONOMER or MetaCyc_GHY5_4200_MONOMER

17. 4-aminobutanoate:2-oxoglutarate aminotransferase (MNXR30569_i), EC 2.6.1.19
   4-oxobutanoate + L-glutamate ⇌ 4-aminobutanoate + 2-oxoglutarate  (intracellular)
   Genes: VEIS_RS15550

18. 4-aminobutyrate transaminase (pyruvate dependent) (MNXR22781_i), EC 2.6.1.-, 2.6.1.96
   4-oxobutanoate + L-alanine zwitterion ⇌ 4-aminobutanoate + pyruvate  (intracellular)
   Genes: VEIS_RS15550

19. L-Alanine:glyoxylate aminotransferase (MNXR574_i), EC 2.6.1.44
   pyruvate + glycine ⇌ L-alanine zwitterion + glyoxylate  (intracellular)
   Genes: VEIS_RS12955

20. L-Alanine:NAD+ oxidoreductase (deaminating) (MNXR621_i), EC 1.4.1.1
   H2O + L-alanine zwitterion + NAD(+) ⇌ H(+) + NADH(2-) + NH4(+) + pyruvate  (intracellular)
   Genes: VEIS_RS12955

21. Succinate-semialdehyde:NAD+ oxidoreductase (MNXR4909_i), EC 1.2.1.16, 1.2.1.24
   2 H(+) + NADH(2-) + succinate(2-) ⇌ 4-oxobutanoate + H2O + NAD(+)  (intracellular)
   Genes: VEIS_RS15555 or VEIS_RS19570 or VEIS_RS21865

22. (S)-1-pyrroline-5-carboxylate:NAD+ oxidoreductase (MNXR32068_i), EC 1.5.1.-, 1.5.1.12
   2 H2O + (S)-1-pyrroline-5-carboxylate + NAD(+) ⇌ H(+) + NADH(2-) + L-glutamate  (intracellular)
   Genes: putA or pruA

23. L-Glutamate:ammonia ligase (ADP-forming) (MNXR32767_i), EC 6.3.1.2
   H(+) + L-glutamine zwitterion + ADP + phosphate ⇌ NH4(+) + ATP + L-glutamate  (intracellular)
   Genes: VEIS_RS00570 or VEIS_RS04040 or glnT or glnA or MetaCyc_GHY5_110_MONOMER or MetaCyc_GHY5_827_MONOMER or MetaCyc_GHY5_3066_MONOMER or MetaCyc_GHY5_3189_MONOMER

24. (S)-1-pyrroline-5-carboxylate:NADP+ oxidoreductase (MNXR32829_i), EC 1.5.1.12
   2 H2O + (S)-1-pyrroline-5-carboxylate + NADP(+) ⇌ H(+) + NADPH + L-glutamate  (intracellular)
   Genes: putA or pruA or MetaCyc_GHY5_4494_MONOMER or MetaCyc_GHY5_4738_MONOMER

25. L-glutamine:D-fructose-6-phosphate isomerase (deaminating) (MNXR37162_i), EC 2.6.1.16
   L-glutamine zwitterion + beta-D-fructofuranose 6-phosphate(2-) ⇌ 2-ammonio-2-deoxy-D-glucopyranose 6-phosphate(1-) + L-glutamate  (intracellular)
   Genes: glmS or VEIS_RS06790 or MetaCyc_GHY5_2789_MONOMER

26. L-Glutamine amidohydrolase (MNXR32746_i), EC 1.4.1.13, 1.4.7.1, 3.5.1.2, 3.5.1.38, 4.3.3.6, 6.3.5.4, 6.3.5.5
   H2O + L-glutamine zwitterion ⇌ NH4(+) + L-glutamate  (intracellular)
   Genes: VEIS_RS00570 or VEIS_RS04040 or glnT or glnA or MetaCyc_GHY5_849_MONOMER or MetaCyc_GHY5_1158_MONOMER or MetaCyc_GHY5_1159_MONOMER or MetaCyc_GHY5_1695_MONOMER or MetaCyc_GHY5_1916_MONOMER or MetaCyc_GHY5_1979_MONOMER or MetaCyc_GHY5_2443_MONOMER or MetaCyc_GHY5_3063_MONOMER or MetaCyc_GHY5_3064_MONOMER or MetaCyc_GHY5_3446_MONOMER or MetaCyc_GHY5_4235_MONOMER or MetaCyc_GHY5_4632_MONOMER or MetaCyc_GHY5_4901_MONOMER or MetaCyc_GHY5_2423_MONOMER or MetaCyc_GHY5_2424_MONOMER or MetaCyc_GHY5_4200_MONOMER

27. Carbon-dioxide:ammonia ligase (ADP-forming,carbamate-phosphorylating) (MNXR6370_i), EC 6.3.4.16
   3 H(+) + carbamoyl phosphate(2-) + 2 ADP + phosphate ⇌ CO(2) + NH4(+) + H2O + 2 ATP  (intracellular)
   Genes: MetaCyc_GHY5_1158_MONOMER or MetaCyc_GHY5_1159_MONOMER

28. Succinate-semialdehyde:NADP+ oxidoreductase (MNXR4910_i), EC 1.2.1.16, 1.2.1.79
   2 H(+) + succinate(2-) + NADPH ⇌ 4-oxobutanoate + H2O + NADP(+)  (intracellular)
   Genes: VEIS_RS15555 or VEIS_RS19570 or VEIS_RS21865 or MetaCyc_GHY5_2167_MONOMER or MetaCyc_GHY5_3237_MONOMER or MetaCyc_GHY5_4089_MONOMER or MetaCyc_GHY5_4328_MONOMER or MetaCyc_GHY5_4572_MONOMER

29. L-alanine:oxaloacetate aminotransferase (MNXR14595_i), EC 2.6.1.12
   pyruvate + L-aspartate(1-) ⇌ L-alanine zwitterion + oxaloacetate  (intracellular)
   Genes: VEIS_RS12955

30. L-Citrulline:L-aspartate ligase (AMP-forming) (MNXR783_i), EC 6.3.4.5
   H(+) + diphosphate(3-) + AMP + (N(omega)-L-arginino)succinate(1-) ⇌ L-citrulline zwitterion + ATP + L-aspartate(1-)  (intracellular)
   Genes: argG or MetaCyc_GHY5_3504_MONOMER

31. N-Acetyl-L-aspartate amidohydrolase (MNXR3690_i), EC 3.5.1.15
   H2O + N-acetyl-L-aspartate(2-) ⇌ acetate + L-aspartate(1-)  (intracellular)
   Genes: MetaCyc_GHY5_1088_MONOMER or MetaCyc_GHY5_2169_MONOMER

32. 2-(Nomega-L-arginino)succinate arginine-lyase (fumarate-forming) (MNXR782_i), EC 4.3.2.1
   L-argininium(1+) + fumarate(2-) ⇌ (N(omega)-L-arginino)succinate(1-)  (intracellular)
   Genes: argH or argH or MetaCyc_GHY5_1365_MONOMER or MetaCyc_GHY5_2006_MONOMER

Genes: purF, MetaCyc_GHY5_3414_MONOMER, purB, MetaCyc_GHY5_1169_MONOMER, VEIS_RS15380, MetaCyc_GHY5_3201_MONOMER, carB, carA, MetaCyc_GHY5_849_MONOMER, MetaCyc_GHY5_1158_MONOMER, MetaCyc_GHY5_1159_MONOMER, MetaCyc_GHY5_1695_MONOMER, MetaCyc_GHY5_1916_MONOMER, MetaCyc_GHY5_2443_MONOMER, MetaCyc_GHY5_3446_MONOMER, MetaCyc_GHY5_4235_MONOMER, MetaCyc_GHY5_4632_MONOMER, VEIS_RS07375, MetaCyc_GHY5_1526_MONOMER, asnB, VEIS_RS18850, VEIS_RS23740, VEIS_RS11745, VEIS_RS20105, MetaCyc_GHY5_4901_MONOMER, MetaCyc_GHY5_4950_MONOMER, VEIS_RS22940, nadB, VEIS_RS14130, VEIS_RS12955, MetaCyc_GHY5_2850_MONOMER, argG, MetaCyc_GHY5_3504_MONOMER, argH, MetaCyc_GHY5_1365_MONOMER, MetaCyc_GHY5_2006_MONOMER, MetaCyc_GHY5_2690_MONOMER, VEIS_RS15555, VEIS_RS19570, VEIS_RS21865, MetaCyc_GHY5_2167_MONOMER, MetaCyc_GHY5_3237_MONOMER, MetaCyc_GHY5_4089_MONOMER, MetaCyc_GHY5_4328_MONOMER, MetaCyc_GHY5_4572_MONOMER, VEIS_RS08285, MetaCyc_GHY5_3064_MONOMER, MetaCyc_GHY5_2424_MONOMER, MetaCyc_GHY5_4200_MONOMER, VEIS_RS00570, VEIS_RS04040, glnT, glnA, MetaCyc_GHY5_110_MONOMER, MetaCyc_GHY5_827_MONOMER, MetaCyc_GHY5_3066_MONOMER, MetaCyc_GHY5_3189_MONOMER, putA, pruA, MetaCyc_GHY5_4494_MONOMER, MetaCyc_GHY5_4738_MONOMER, glmS, VEIS_RS06790, MetaCyc_GHY5_2789_MONOMER, VEIS_RS15550, MetaCyc_GHY5_1979_MONOMER, MetaCyc_GHY5_3063_MONOMER, MetaCyc_GHY5_2423_MONOMER, MetaCyc_GHY5_1088_MONOMER, MetaCyc_GHY5_2169_MONOMER